One subsystem of AGORA2 Enterococcus faecalis F1, a genome-scale metabolic model of Enterococcus faecalis F1, version 2.01: 4 reactions and 4 genes.

reaction | equation | compartment | EC | gene rule | PMID
Adenine Phosphoribosyltransferase | Adenine + 5-Phospho-alpha-D-ribose 1-diphosphate -> AMP + Diphosphate | cytosol | 2.4.2.7, 2.4.2.8 | WO1_RS12090 | -
Guanine Phosphoribosyltransferase | Guanine + 5-Phospho-alpha-D-ribose 1-diphosphate -> GMP + Diphosphate | cytosol | 2.4.2.22, 2.4.2.7, 2.4.2.8 | WO1_RS04820 | -
Hypoxanthine Phosphoribosyltransferase (Hypoxanthine) | Hypoxanthine + 5-Phospho-alpha-D-ribose 1-diphosphate -> IMP + Diphosphate | cytosol | 2.4.2.8 | WO1_RS04820 | -
uracil phosphoribosyltransferase | 5-Phospho-alpha-D-ribose 1-diphosphate + uracil -> Diphosphate + UMP | cytosol | 2.4.2.9 | WO1_RS12250 and (WO1_RS15120 or WO1_RS12250) | -

Genes: WO1_RS12090, WO1_RS04820, WO1_RS12250, WO1_RS15120

Subsystem: Nucleotide salvage pathway